Pathway: Phosphotransferase system (PTS) - Aeromonas sp. CU5
KEGG pathway aem02060
Organism: Aeromonas sp. CU5 (Prokaryotes > Bacteria > other Gammaproteobacteria > Aeromonas)
Projected from a reference pathway through KEGG orthologs, so not all of it need apply to this organism.
Class: Environmental Information Processing > Membrane transport

Interactions and regulation (reference wiring, genes placed by orthology)
CK911_11130 [ptsI] activates CK911_11135 [ptsH] by phosphorylation.
CK911_11135 [ptsH] activates the complex of CK911_11125 [crr] + CK911_01705 [ptsG], CK911_00620 [nagE]/CK911_09945 [nagE], the complex of CK911_02220 [malX] + CK911_11125 [crr], CK911_10315 [scrA], CK911_11125 [crr], the complex of CK911_14485 [treB] + CK911_11125 [crr], the complex of CK911_11265 [celB]/CK911_11275 [celB] + CK911_11250 [celA]/CK911_11270 [celA] + CK911_11245 [celC]/CK911_11285 [celC], CK911_14080 [mtlA] and the complex of CK911_16615 [ulaA] + cmtB + CK911_16610 [ulaB] by phosphorylation.
The complex of CK911_11125 [crr] + CK911_01705 [ptsG] is linked to D-Glucose 6-phosphate (relation type not given).
CK911_00620 [nagE]/CK911_09945 [nagE] is linked to N-Acetyl-D-glucosamine 6-phosphate (relation type not given).
The complex of CK911_02220 [malX] + CK911_11125 [crr] is linked to Maltose 6'-phosphate/D-Glucose 6-phosphate (relation type not given).
CK911_10315 [scrA] is linked to Sucrose 6-phosphate (relation type not given).
CK911_11125 [crr] is linked to Arbutin 6-phosphate/Salicin 6-phosphate/6-Phospho-beta-D-glucosyl-(1,4)-D-glucose (relation type not given).
CK911_11125 [crr] is linked to N-Acetylmuramic acid 6-phosphate (relation type not given).
The complex of CK911_14485 [treB] + CK911_11125 [crr] is linked to alpha,alpha'-Trehalose 6-phosphate (relation type not given).
CK911_14080 [mtlA] is linked to D-Mannitol 1-phosphate (relation type not given).
The complex of CK911_16615 [ulaA] + cmtB + CK911_16610 [ulaB] is linked to L-Ascorbate 6-phosphate (relation type not given).
The complex of CK911_11265 [celB]/CK911_11275 [celB] + CK911_11250 [celA]/CK911_11270 [celA] + CK911_11245 [celC]/CK911_11285 [celC] is linked to N,N'-Diacetylchitobiose 6'-phosphate/6-Phospho-beta-D-glucosyl-(1,4)-D-glucose (relation type not given).
CK911_11130 [ptsI] activates CK911_07180 [fruB]/CK911_11135 [ptsH] by phosphorylation.
CK911_07180 [fruB]/CK911_11135 [ptsH] activates CK911_07170 [fruA]/CK911_11010 [fruAb] by phosphorylation.
D-Glucose is linked to the complex of CK911_11125 [crr] + CK911_01705 [ptsG] (relation type not given).
pfkB is linked to beta-D-Fructose 1,6-bisphosphate (relation type not given).
N-Acetyl-D-glucosamine is linked to CK911_00620 [nagE]/CK911_09945 [nagE] (relation type not given).
Maltose/D-Glucose is linked to the complex of CK911_02220 [malX] + CK911_11125 [crr] (relation type not given).
CK911_19900 [ptsP] activates CK911_18870 [ptsO] by phosphorylation.
CK911_18870 [ptsO] activates CK911_11015 [ptsN]/CK911_18860 [ptsN] by phosphorylation.
Sucrose is linked to CK911_10315 [scrA] (relation type not given).
Arbutin/Salicin/Cellobiose is linked to CK911_11125 [crr] (relation type not given).
Nitrogen is linked to CK911_11015 [ptsN]/CK911_18860 [ptsN] (relation type not given).
alpha,alpha-Trehalose is linked to the complex of CK911_14485 [treB] + CK911_11125 [crr] (relation type not given).
N-Acetylmuramate is linked to CK911_11125 [crr] (relation type not given).
Mannitol is linked to CK911_14080 [mtlA] (relation type not given).
Ascorbate is linked to the complex of CK911_16615 [ulaA] + cmtB + CK911_16610 [ulaB] (relation type not given).
Cellobiose/Chitobiose is linked to the complex of CK911_11265 [celB]/CK911_11275 [celB] + CK911_11250 [celA]/CK911_11270 [celA] + CK911_11245 [celC]/CK911_11285 [celC] (relation type not given).

Genes
CK911_11130: phosphoenolpyruvate--protein phosphotransferase [K08483; EC 2.7.3.9]
CK911_11135: HPr family phosphocarrier protein [K02784]
CK911_11125: PTS glucose transporter subunit IIA [K02777; EC 2.7.1.-]
CK911_01705: PTS glucose transporter subunit IIBC [K02779; EC 2.7.1.199]
CK911_00620: PTS N-acetylglucosamine transporter subunit IIBC [K02804; EC 2.7.1.193]
CK911_09945: PTS glucose transporter subunit IIBC [K02804; EC 2.7.1.193]
CK911_02220: PTS maltose transporter subunit IICB [K02791; EC 2.7.1.199, 2.7.1.208]
CK911_10315: PTS sucrose transporter subunit IIBC [K02810; EC 2.7.1.211]
CK911_14485: PTS trehalose transporter subunit IIBC [K02819; EC 2.7.1.201]
CK911_14080: PTS mannitol transporter subunit IICBA [K02800; EC 2.7.1.197]
CK911_11245: PTS lactose/cellobiose transporter subunit IIA [K02759; EC 2.7.1.196, 2.7.1.205]
CK911_11285: PTS N N'-diacetylchitobiose transporter subunit IIA [K02759; EC 2.7.1.196, 2.7.1.205]
CK911_11250: PTS sugar transporter subunit IIB [K02760; EC 2.7.1.196, 2.7.1.205]
CK911_11270: PTS sugar transporter subunit IIB [K02760; EC 2.7.1.196, 2.7.1.205]
CK911_11265: PTS lactose transporter subunit IIC [K02761]
CK911_11275: PTS N,N'-diacetylchitobiose transporter subunit IIC [K02761]
cmtB (CK911_16605): PTS mannitol transporter subunit IIA [K02821; EC 2.7.1.194]
CK911_16610: PTS ascorbate transporter subunit IIB [K02822; EC 2.7.1.194]
CK911_16615: PTS ascorbate transporter subunit IIC [K03475]
CK911_07180: bifunctional PTS fructose transporter subunit IIA/HPr protein [K11183; EC 2.7.1.202]
CK911_07170: PTS fructose transporter subunit IIBC [K02770; EC 2.7.1.202]
CK911_11010: PTS fructose transporter subunit IIB [K02769; EC 2.7.1.202]
pfkB (CK911_07175): 1-phosphofructokinase [K00882; EC 2.7.1.56]
CK911_19900: phosphoenolpyruvate--protein phosphotransferase PtsP [K08484; EC 2.7.3.9]
CK911_18870: HPr family phosphocarrier protein [K08485]
CK911_11015: PTS fructose transporter subunit IIA [K02806; EC 2.7.1.-]
CK911_18860: PTS IIA-like nitrogen regulatory protein PtsN [K02806; EC 2.7.1.-]
